One subsystem of 1263072.0 (lanl/friendlyNets), a genome-scale metabolic model of Dialister invisus CAG:218: 3 reactions and 2 genes.
The model file names no subsystems; reactions are grouped by the subsystem or pathway that their identifiers have in BiGG, VMH, KEGG or MetaCyc, so a group may be only a fragment of its pathway.

1. sn-Glycerol-3-phosphate:NADP+ 2-oxidoreductase, EC 1.1.1.94
   Glycerol-3-phosphate + NADP <=> Glycerone-phosphate + NADPH + H+  (cytosol)
   Genes: CCZ53104.1

2. sn-Glycerol-3-phosphate:NAD+ 2-oxidoreductase, EC 1.1.1.8, 1.1.1.94
   NAD + Glycerol-3-phosphate <=> NADH + H+ + Glycerone-phosphate  (cytosol)
   Genes: CCZ53104.1

3. CTP:sn-glycerol-3-phosphate cytidylyltransferase, EC 2.7.7.39
   CTP + Glycerol-3-phosphate => CDPglycerol + PPi  (cytosol)
   Genes: CCZ53797.1

Subsystem: Glycerophospholipid metabolism